Metabolic pathways - Thermococcus sp. AM4 (part 1 of 3)
KEGG pathway tha01100
Organism: Thermococcus sp. AM4 (Prokaryotes > Archaea > Methanobacteriota > Thermococcus)
Genes are placed on KEGG's reference pathway by orthology. The organism may not use every step.
Class: Pathway map

Glycolysis (Embden-Meyerhof pathway), glucose => pyruvate (module M00001, complete in this genome):
Step 1: alpha-D-Glucose <=> alpha-D-Glucose 6-phosphate. alpha-D-Glucose + ADP <=> alpha-D-Glucose 6-phosphate + AMP (R09085, EC 2.7.1.147). Catalysed by ADP-dependent phosphofructokinase/glucokinase: TAM4_1728, TAM4_738.
Step 2: alpha-D-Glucose 6-phosphate <=> D-Fructose 6-phosphate (R13199, EC 5.3.1.9). Catalysed by glucose-6-phosphate isomerase, archaeal: TAM4_2347.
Step 3: D-Fructose 6-phosphate <=> D-Fructose 1,6-bisphosphate. ADP + D-Fructose 6-phosphate <=> AMP + D-Fructose 1,6-bisphosphate (R05805, EC 2.7.1.146). Catalysed by ADP-dependent phosphofructokinase/glucokinase: TAM4_1728, TAM4_738.
Step 4: D-Fructose 1,6-bisphosphate <=> Glycerone phosphate + D-Glyceraldehyde 3-phosphate (R01068, EC 4.1.2.13). Catalysed by fructose 1,6-bisphosphate aldolase/phosphatase: TAM4_1210; fructose-bisphosphate aldolase, class I: TAM4_1624.
Step 5: Glycerone phosphate <=> D-Glyceraldehyde 3-phosphate. D-Glyceraldehyde 3-phosphate <=> Glycerone phosphate (R01015, EC 5.3.1.1). Catalysed by triosephosphate isomerase (TIM): TAM4_1330.
Step 6: D-Glyceraldehyde 3-phosphate <=> 3-Phospho-D-glyceroyl phosphate. D-Glyceraldehyde 3-phosphate + Orthophosphate + NAD+ <=> 3-Phospho-D-glyceroyl phosphate + NADH + H+ (R01061, EC 1.2.1.59). Catalysed by glyceraldehyde-3-phosphate dehydrogenase (NAD(P)+) (phosphorylating): TAM4_1537. Alternatively: D-Glyceraldehyde 3-phosphate + Orthophosphate + NADP+ <=> 3-Phospho-D-glyceroyl phosphate + NADPH + H+ (R01063, EC 1.2.1.59). Catalysed by glyceraldehyde-3-phosphate dehydrogenase (NAD(P)+) (phosphorylating): TAM4_1537.
Step 7: 3-Phospho-D-glyceroyl phosphate <=> 3-Phospho-D-glycerate. ATP + 3-Phospho-D-glycerate <=> ADP + 3-Phospho-D-glyceroyl phosphate (R01512, EC 2.7.2.3). Catalysed by phosphoglycerate kinase: TAM4_1988.
* Alternative to steps 6-7: D-Glyceraldehyde 3-phosphate <=> 3-Phospho-D-glycerate. D-Glyceraldehyde 3-phosphate + H2O + 2 Oxidized ferredoxin <=> 3-Phospho-D-glycerate + 2 H+ + 2 Reduced ferredoxin (R07159, EC 1.2.7.6). Catalysed by glyceraldehyde-3-phosphate dehydrogenase (ferredoxin): TAM4_1410.
Step 8: 3-Phospho-D-glycerate <=> 2-Phospho-D-glycerate. 2-Phospho-D-glycerate <=> 3-Phospho-D-glycerate (R01518, EC 5.4.2.12). Catalysed by 2,3-bisphosphoglycerate-independent phosphoglycerate mutase: TAM4_869.
Step 9: 2-Phospho-D-glycerate <=> Phosphoenolpyruvate. 2-Phospho-D-glycerate <=> Phosphoenolpyruvate + H2O (R00658, EC 4.2.1.11). Catalysed by enolase 1/2/3: TAM4_1197, TAM4_204.
Step 10: Phosphoenolpyruvate <=> Pyruvate. ATP + Pyruvate <=> ADP + Phosphoenolpyruvate (R00200, EC 2.7.1.40). Catalysed by pyruvate kinase: TAM4_1686.

Gluconeogenesis, oxaloacetate => fructose-6P (module M00003, complete in this genome):
Step 1: Oxaloacetate <=> Phosphoenolpyruvate. GTP + Oxaloacetate <=> GDP + Phosphoenolpyruvate + CO2 (R00431, EC 4.1.1.32). Catalysed by phosphoenolpyruvate carboxykinase (GTP): TAM4_1562. Alternatively: ITP + Oxaloacetate <=> IDP + Phosphoenolpyruvate + CO2 (R00726, EC 4.1.1.32). Catalysed by phosphoenolpyruvate carboxykinase (GTP): TAM4_1562.
Step 2: Phosphoenolpyruvate <=> 2-Phospho-D-glycerate. Reaction R00658 (TAM4_1197, TAM4_204), as in step 9 of module M00001.
Step 3: 2-Phospho-D-glycerate <=> 3-Phospho-D-glycerate. Reaction R01518 (TAM4_869), as in step 8 of module M00001.
Step 4: 3-Phospho-D-glycerate <=> 3-Phospho-D-glyceroyl phosphate. Reaction R01512 (TAM4_1988), as in step 7 of module M00001.
Step 5: 3-Phospho-D-glyceroyl phosphate <=> D-Glyceraldehyde 3-phosphate. Reaction R01061 (TAM4_1537), as in step 6 of module M00001. Alternatively: Reaction R01063 (TAM4_1537), as in step 6 of module M00001.
Step 6: D-Glyceraldehyde 3-phosphate <=> Glycerone phosphate. Reaction R01015 (TAM4_1330), as in step 5 of module M00001.
Step 7: Glycerone phosphate + D-Glyceraldehyde 3-phosphate <=> D-Fructose 1,6-bisphosphate. Reaction R01068 (TAM4_1210, TAM4_1624), as in step 4 of module M00001.
Step 8: D-Fructose 1,6-bisphosphate <=> D-Fructose 6-phosphate. D-Fructose 1,6-bisphosphate + H2O <=> D-Fructose 6-phosphate + Orthophosphate (R00762, EC 3.1.3.11). Catalysed by fructose 1,6-bisphosphate aldolase/phosphatase: TAM4_1210.

Pentose bisphosphate pathway (nucleoside degradation), archaea, nucleoside/NMP => 3-PGA/glycerone phosphate (module M00968, complete in this genome):
Step 1: Uridine <=> alpha-D-Ribose 1-phosphate. Uridine + Orthophosphate <=> Uracil + alpha-D-Ribose 1-phosphate (R01876, EC 2.4.2.3). Catalysed by uridine phosphorylase: TAM4_1819.
Step 2: New starting compound: Guanosine <=> alpha-D-Ribose 1-phosphate. Guanosine + Orthophosphate <=> Guanine + alpha-D-Ribose 1-phosphate (R02147, EC 2.4.2.15). Catalysed by guanosine phosphorylase: TAM4_95.
Step 3: alpha-D-Ribose 1-phosphate <=> D-Ribose 1,5-bisphosphate. ADP + alpha-D-Ribose 1-phosphate <=> AMP + D-Ribose 1,5-bisphosphate (R11535, EC 2.7.1.212). Catalysed by alpha-D-ribose-1-phosphate 5-kinase (ADP): TAM4_1362.
Step 4: New starting compound: AMP <=> D-Ribose 1,5-bisphosphate. AMP + Orthophosphate <=> Adenine + D-Ribose 1,5-bisphosphate (R10836, EC 2.4.2.57). Catalysed by AMP phosphorylase: TAM4_270.
Step 5: New starting compound: CMP <=> D-Ribose 1,5-bisphosphate. CMP + Orthophosphate <=> Cytosine + D-Ribose 1,5-bisphosphate (R10837, EC 2.4.2.57). Catalysed by AMP phosphorylase: TAM4_270.
Step 6: New starting compound: UMP <=> D-Ribose 1,5-bisphosphate. UMP + Orthophosphate <=> Uracil + D-Ribose 1,5-bisphosphate (R10838, EC 2.4.2.57). Catalysed by AMP phosphorylase: TAM4_270.
Step 7: D-Ribose 1,5-bisphosphate <=> D-Ribulose 1,5-bisphosphate (R10555, EC 5.3.1.29). Catalysed by ribose 1,5-bisphosphate isomerase: TAM4_1574.
Step 8: D-Ribulose 1,5-bisphosphate <=> 3-Phospho-D-glycerate. D-Ribulose 1,5-bisphosphate + Oxygen <=> 3-Phospho-D-glycerate + 2-Phosphoglycolate (R03140, EC 4.1.1.39). Catalysed by ribulose-bisphosphate carboxylase large chain: TAM4_1764.
Step 9: From the product of step 7: D-Ribulose 1,5-bisphosphate <=> D-Ribulose 1-phosphate. Reaction R13090. No gene is listed for this step.
Step 10: D-Ribulose 1-phosphate <=> Glycerone phosphate. D-Ribulose 1-phosphate <=> Glycerone phosphate + Glycolaldehyde (R12696, EC 4.1.2.17). Catalysed by L-fuculose-phosphate aldolase: TAM4_1329.

C5 isoprenoid biosynthesis, mevalonate pathway, archaea (module M00849, complete in this genome):
Step 1: Acetyl-CoA <=> Acetoacetyl-CoA. 2 Acetyl-CoA <=> CoA + Acetoacetyl-CoA (R00238, EC 2.3.1.9). Catalysed by acetyl-CoA C-acetyltransferase: TAM4_466.
Step 2: Acetoacetyl-CoA + Acetyl-CoA <=> (S)-3-Hydroxy-3-methylglutaryl-CoA. (S)-3-Hydroxy-3-methylglutaryl-CoA + CoA <=> Acetyl-CoA + H2O + Acetoacetyl-CoA (R01978, EC 2.3.3.10). Catalysed by hydroxymethylglutaryl-CoA synthase: TAM4_592.
Step 3: (S)-3-Hydroxy-3-methylglutaryl-CoA <=> (R)-Mevalonate. (R)-Mevalonate + CoA + 2 NADP+ <=> (S)-3-Hydroxy-3-methylglutaryl-CoA + 2 NADPH + 2 H+ (R02082, EC 1.1.1.34). Catalysed by hydroxymethylglutaryl-CoA reductase (NADPH): TAM4_2137.
Step 4: (R)-Mevalonate <=> (R)-5-Phosphomevalonate. ATP + (R)-Mevalonate <=> ADP + (R)-5-Phosphomevalonate (R02245, EC 2.7.1.36). Catalysed by mevalonate kinase: TAM4_1835.
Step 5: (R)-5-Phosphomevalonate <=> trans-Anhydromevalonate 5-phosphate. (R)-5-Phosphomevalonate <=> trans-Anhydromevalonate 5-phosphate + H2O (R12894, EC 4.2.1.182). Catalysed by phosphomecalonate degydratase small subunit: TAM4_1938; phosphomecalonate degydratase large subunit: TAM4_2182.
Step 6: trans-Anhydromevalonate 5-phosphate <=> Isopentenyl phosphate. trans-Anhydromevalonate 5-phosphate <=> Isopentenyl phosphate + CO2 (R12895, EC 4.1.1.126). Catalysed by flavin prenyltransferase: TAM4_2025; anhydromevalonate phosphate decarboxylase: TAM4_1818.
Step 7: From the product of step 3: (R)-Mevalonate <=> (R)-Mevalonate 3-phosphate. Reaction R10779. No gene is listed for this step.
Step 8: (R)-Mevalonate 3-phosphate <=> (R)-Mevalonate 3,5-bisphosphate. Reaction R10780. No gene is listed for this step.
Step 9: (R)-Mevalonate 3,5-bisphosphate <=> Isopentenyl phosphate. Reaction R10781. No gene is listed for this step.
Step 10: Isopentenyl phosphate <=> Isopentenyl diphosphate. ATP + Isopentenyl phosphate <=> ADP + Isopentenyl diphosphate (R10093, EC 2.7.4.26). Catalysed by isopentenyl phosphate kinase: TAM4_1700.
Step 11: Isopentenyl diphosphate <=> Dimethylallyl diphosphate (R01123, EC 5.3.3.2). Catalysed by isopentenyl-diphosphate Delta-isomerase: TAM4_226.

Coenzyme A biosynthesis, archaea, 2-oxoisovalerate => 4-phosphopantoate => CoA (module M00914, complete in this genome):
Step 1: 3-Methyl-2-oxobutanoic acid <=> 2-Dehydropantoate. 5,10-Methylenetetrahydrofolate + 3-Methyl-2-oxobutanoic acid + H2O <=> Tetrahydrofolate + 2-Dehydropantoate (R01226, EC 2.1.2.11). Catalysed by 3-methyl-2-oxobutanoate hydroxymethyltransferase: TAM4_1533.
Step 2: 2-Dehydropantoate <=> (R)-Pantoate. (R)-Pantoate + NADP+ <=> 2-Dehydropantoate + NADPH + H+ (R02472, EC 1.1.1.169). Catalysed by 2-dehydropantoate 2-reductase: TAM4_1233.
Step 3: (R)-Pantoate <=> (R)-4-Phosphopantoate. ATP + (R)-Pantoate <=> ADP + (R)-4-Phosphopantoate (R09378, EC 2.7.1.169). Catalysed by pantoate kinase: TAM4_1508.
Step 4: (R)-4-Phosphopantoate <=> D-4'-Phosphopantothenate. ATP + (R)-4-Phosphopantoate + beta-Alanine <=> AMP + Diphosphate + D-4'-Phosphopantothenate (R09379, EC 6.3.2.36). Catalysed by 4-phosphopantoate---beta-alanine ligase: TAM4_1085.
Step 5: D-4'-Phosphopantothenate <=> (R)-4'-Phosphopantothenoyl-L-cysteine. CTP + D-4'-Phosphopantothenate + L-Cysteine <=> CMP + Diphosphate + (R)-4'-Phosphopantothenoyl-L-cysteine (R04231, EC 6.3.2.5). Catalysed by phosphopantothenoylcysteine decarboxylase / phosphopantothenate---cysteine ligase: TAM4_1495.
Step 6: (R)-4'-Phosphopantothenoyl-L-cysteine <=> Pantetheine 4'-phosphate. (R)-4'-Phosphopantothenoyl-L-cysteine <=> Pantetheine 4'-phosphate + CO2 (R03269, EC 4.1.1.36). Catalysed by phosphopantothenoylcysteine decarboxylase / phosphopantothenate---cysteine ligase: TAM4_1495.
Step 7: Pantetheine 4'-phosphate <=> Dephospho-CoA. ATP + Pantetheine 4'-phosphate <=> Diphosphate + Dephospho-CoA (R03035, EC 2.7.7.3). Catalysed by pantetheine-phosphate adenylyltransferase: TAM4_1132.
Step 8: Dephospho-CoA <=> CoA. GTP + Dephospho-CoA <=> GDP + CoA (R12608, EC 2.7.1.237). Catalysed by GTP-dependent dephospho-CoA kinase: TAM4_775.

Pyrimidine ribonucleotide biosynthesis, UMP => UDP/UTP,CDP/CTP (module M00052, complete in this genome):
Step 1: UMP <=> UDP. ATP + UMP <=> ADP + UDP (R00158, EC 2.7.4.22). Catalysed by uridylate kinase: TAM4_1249.
Step 2: UDP <=> UTP. ATP + UDP <=> ADP + UTP (R00156, EC 2.7.4.6). Catalysed by nucleoside-diphosphate kinase: TAM4_303.
Step 3: UTP <=> CTP. ATP + UTP + Ammonia <=> ADP + Orthophosphate + CTP (R00571, EC 6.3.4.2). Catalysed by CTP synthase: TAM4_1582. Alternatively: ATP + UTP + L-Glutamine + H2O <=> ADP + Orthophosphate + CTP + L-Glutamate (R00573, EC 6.3.4.2). Catalysed by CTP synthase: TAM4_1582.
Step 4: CTP <=> CDP. ATP + CDP <=> ADP + CTP (R00570, EC 2.7.4.6). Catalysed by nucleoside-diphosphate kinase: TAM4_303.

Molybdenum cofactor biosynthesis, GTP => molybdenum cofactor (module M00880, complete in this genome):
Step 1: GTP <=> (8S)-3',8-Cyclo-7,8-dihydroguanosine 5'-triphosphate. GTP + S-Adenosyl-L-methionine + Reduced acceptor <=> (8S)-3',8-Cyclo-7,8-dihydroguanosine 5'-triphosphate + 5'-Deoxyadenosine + L-Methionine + Acceptor (R09394, EC 4.1.99.22). Catalysed by GTP 3',8-cyclase: TAM4_135.
Step 2: (8S)-3',8-Cyclo-7,8-dihydroguanosine 5'-triphosphate <=> Precursor Z. (8S)-3',8-Cyclo-7,8-dihydroguanosine 5'-triphosphate + H2O <=> Precursor Z + Diphosphate (R11372, EC 4.6.1.17). Catalysed by cyclic pyranopterin monophosphate synthase: TAM4_591.
Step 3: Precursor Z <=> Molybdopterin. Precursor Z + 2 Thiocarboxy-[sulfur-carrier protein] <=> Molybdopterin + 2 Sulfur-carrier protein (R09395, EC 2.8.1.12). Catalysed by molybdopterin synthase catalytic subunit: TAM4_1214.
Step 4: Molybdopterin <=> Adenylated molybdopterin. ATP + Molybdopterin <=> Diphosphate + Adenylated molybdopterin (R09726, EC 2.7.7.75). Catalysed by molybdopterin adenylyltransferase: TAM4_1663.
Step 5: Adenylated molybdopterin <=> Molybdoenzyme molybdenum cofactor. Adenylated molybdopterin + Molybdate <=> Molybdoenzyme molybdenum cofactor + AMP + H2O (R09735, EC 2.10.1.1). Catalysed by molybdopterin molybdotransferase: TAM4_1767, TAM4_250.

Adenine ribonucleotide biosynthesis, IMP => ADP,ATP (module M00049, complete in this genome):
Step 1: IMP <=> N6-(1,2-Dicarboxyethyl)-AMP. GTP + IMP + L-Aspartate <=> GDP + Orthophosphate + N6-(1,2-Dicarboxyethyl)-AMP (R01135, EC 6.3.4.4). Catalysed by adenylosuccinate synthase: TAM4_496.
Step 2: N6-(1,2-Dicarboxyethyl)-AMP <=> AMP. N6-(1,2-Dicarboxyethyl)-AMP <=> Fumarate + AMP (R01083, EC 4.3.2.2). Catalysed by adenylosuccinate lyase: TAM4_1561.
Step 3: AMP <=> ADP. ATP + AMP <=> 2 ADP (R00127, EC 2.7.4.3). Catalysed by adenylate kinase: TAM4_144, TAM4_148, TAM4_927; adenylate kinase: TAM4_1872.
Step 4: ADP <=> ATP. ATP + NDP <=> ADP + Nucleoside triphosphate (R00331, EC 2.7.4.6). Catalysed by nucleoside-diphosphate kinase: TAM4_303.

Polyamine biosynthesis, arginine => agmatine => putrescine => spermidine (module M00133, complete in this genome):
Step 1: L-Arginine <=> Agmatine. L-Arginine <=> Agmatine + CO2 (R00566, EC 4.1.1.19). Catalysed by arginine decarboxylase: TAM4_904.
Step 2: Agmatine <=> Putrescine. Agmatine + H2O <=> Putrescine + Urea (R01157, EC 3.5.3.11). Catalysed by agmatinase: TAM4_1831, TAM4_548.
Step 3: New starting compound: S-Adenosyl-L-methionine <=> S-Adenosylmethioninamine. S-Adenosyl-L-methionine + H+ <=> S-Adenosylmethioninamine + CO2 (R00178, EC 4.1.1.50). Catalysed by S-adenosylmethionine decarboxylase: TAM4_1241.
Step 4: S-Adenosylmethioninamine + Putrescine <=> Spermidine. S-Adenosylmethioninamine + Putrescine <=> 5'-Methylthioadenosine + Spermidine (R01920, EC 2.5.1.16). Catalysed by spermidine synthase: TAM4_795.

dTDP-L-Rha biosynthesis, Glc-1P => dTDP-L-Rha (module M00793, complete in this genome):
Step 1: D-Glucose 1-phosphate <=> dTDP-glucose. dTTP + D-Glucose 1-phosphate <=> Diphosphate + dTDP-glucose (R02328, EC 2.7.7.24). Catalysed by glucose-1-phosphate thymidylyltransferase: TAM4_181, TAM4_299; UDP-N-acetylglucosamine diphosphorylase / glucose-1-phosphate thymidylyltransferase / UDP-N-acetylgalactosamine diphosphorylase / glucosamine-1-phosphate N-acetyltransferase / galactosamine-1-phosphate N-acetyltransferase: TAM4_697.
Step 2: dTDP-glucose <=> dTDP-4-oxo-6-deoxy-D-glucose. dTDP-glucose <=> dTDP-4-oxo-6-deoxy-D-glucose + H2O (R06513, EC 4.2.1.46). Catalysed by dTDP-glucose 4,6-dehydratase: TAM4_102.
Step 3: dTDP-4-oxo-6-deoxy-D-glucose <=> dTDP-4-dehydro-beta-L-rhamnose (R06514, EC 5.1.3.13). Catalysed by dTDP-4-dehydrorhamnose 3,5-epimerase: TAM4_26.
Step 4: dTDP-4-dehydro-beta-L-rhamnose <=> dTDP-L-rhamnose. dTDP-L-rhamnose + NADP+ <=> dTDP-4-dehydro-beta-L-rhamnose + NADPH + H+ (R02777, EC 1.1.1.133). Catalysed by dTDP-4-dehydrorhamnose reductase: TAM4_308.

Glycogen biosynthesis, glucose-1P => glycogen/starch (module M00854, complete in this genome):
Step 1: D-Glucose 1-phosphate <=> UDP-glucose. UTP + D-Glucose 1-phosphate <=> Diphosphate + UDP-glucose (R00289, EC 2.7.7.9). Catalysed by UTP--glucose-1-phosphate uridylyltransferase: TAM4_151.
Step 2: UDP-glucose <=> Amylose. UDP-glucose + Amylose <=> UDP + Amylose (R00292, EC 2.4.1.242). Catalysed by glycogen synthase: TAM4_616.
Step 3: From the substrate of step 1: D-Glucose 1-phosphate <=> ADP-glucose. Reaction R00948. No gene is listed for this step.
Step 4: ADP-glucose <=> Amylose. ADP-glucose + Amylose <=> ADP + Amylose (R02421, EC 2.4.1.242). Catalysed by glycogen synthase: TAM4_616.
Step 5: Amylose <=> Starch (R02110, EC 2.4.1.18). Catalysed by 1,4-alpha-glucan branching enzyme: TAM4_1516.

UDP-GlcNAc biosynthesis, prokaryotes, Fru-6P => UDP-GlcNAc (module M00909, complete in this genome):
Step 1: D-Fructose 6-phosphate <=> D-Glucosamine 6-phosphate. L-Glutamine + D-Fructose 6-phosphate <=> L-Glutamate + D-Glucosamine 6-phosphate (R00768, EC 2.6.1.16). Catalysed by glutamine---fructose-6-phosphate transaminase (isomerizing): TAM4_485, TAM4_986.
Step 2: D-Glucosamine 6-phosphate <=> alpha-D-Glucosamine 1-phosphate. alpha-D-Glucosamine 1-phosphate <=> D-Glucosamine 6-phosphate (R02060, EC 5.4.2.10). Catalysed by phosphoglucosamine mutase: TAM4_134.
Step 3: alpha-D-Glucosamine 1-phosphate <=> N-Acetyl-alpha-D-glucosamine 1-phosphate. Acetyl-CoA + alpha-D-Glucosamine 1-phosphate <=> CoA + N-Acetyl-alpha-D-glucosamine 1-phosphate (R05332, EC 2.3.1.157). Catalysed by UDP-N-acetylglucosamine diphosphorylase / glucose-1-phosphate thymidylyltransferase / UDP-N-acetylgalactosamine diphosphorylase / glucosamine-1-phosphate N-acetyltransferase / galactosamine-1-phosphate N-acetyltransferase: TAM4_697.
Step 4: N-Acetyl-alpha-D-glucosamine 1-phosphate <=> UDP-N-acetyl-alpha-D-glucosamine. UTP + N-Acetyl-alpha-D-glucosamine 1-phosphate <=> Diphosphate + UDP-N-acetyl-alpha-D-glucosamine (R00416, EC 2.7.7.23). Catalysed by UDP-N-acetylglucosamine diphosphorylase / glucose-1-phosphate thymidylyltransferase / UDP-N-acetylgalactosamine diphosphorylase / glucosamine-1-phosphate N-acetyltransferase / galactosamine-1-phosphate N-acetyltransferase: TAM4_697.

Serine biosynthesis, glycerate-3P => serine (module M00020, complete in this genome):
Step 1: 3-Phospho-D-glycerate <=> 3-Phosphonooxypyruvate. 3-Phospho-D-glycerate + NAD+ <=> 3-Phosphonooxypyruvate + NADH + H+ (R01513, EC 1.1.1.95). Catalysed by D-3-phosphoglycerate dehydrogenase / 2-oxoglutarate reductase: TAM4_1348.
Step 2: 3-Phosphonooxypyruvate <=> O-Phospho-L-serine. O-Phospho-L-serine + 2-Oxoglutarate <=> 3-Phosphonooxypyruvate + L-Glutamate (R04173, EC 2.6.1.52). Catalysed by phosphoserine transaminase: TAM4_120.
Step 3: O-Phospho-L-serine <=> L-Serine. O-Phospho-L-serine + H2O <=> L-Serine + Orthophosphate (R00582, EC 3.1.3.3). Catalysed by phosphoserine phosphatase: TAM4_704.

C10-C20 isoprenoid biosynthesis, bacteria (module M00364, complete in this genome):
Step 1: Dimethylallyl diphosphate + Isopentenyl diphosphate <=> Geranyl diphosphate. Dimethylallyl diphosphate + Isopentenyl diphosphate <=> Diphosphate + Geranyl diphosphate (R01658, EC 2.5.1.1). Catalysed by geranylgeranyl diphosphate synthase, type I: TAM4_318.
Step 2: Geranyl diphosphate + Isopentenyl diphosphate <=> trans,trans-Farnesyl diphosphate. Geranyl diphosphate + Isopentenyl diphosphate <=> Diphosphate + trans,trans-Farnesyl diphosphate (R02003, EC 2.5.1.10). Catalysed by geranylgeranyl diphosphate synthase, type I: TAM4_318.
Step 3: trans,trans-Farnesyl diphosphate + Isopentenyl diphosphate <=> Geranylgeranyl diphosphate. trans,trans-Farnesyl diphosphate + Isopentenyl diphosphate <=> Diphosphate + Geranylgeranyl diphosphate (R02061, EC 2.5.1.29). Catalysed by geranylgeranyl diphosphate synthase, type I: TAM4_318.

Pentose phosphate pathway, archaea, fructose-6P => ribose-5P (module M00580, complete in this genome):
Step 1: D-Fructose 6-phosphate <=> D-arabino-Hex-3-ulose 6-phosphate. D-arabino-Hex-3-ulose 6-phosphate <=> D-Fructose 6-phosphate (R05339, EC 5.3.1.27). Catalysed by 3-hexulose-6-phosphate synthase / 6-phospho-3-hexuloisomerase: TAM4_82.
Step 2: D-arabino-Hex-3-ulose 6-phosphate <=> D-Ribulose 5-phosphate. D-Ribulose 5-phosphate + Formaldehyde <=> D-arabino-Hex-3-ulose 6-phosphate (R05338, EC 4.1.2.43). Catalysed by 3-hexulose-6-phosphate synthase / 6-phospho-3-hexuloisomerase: TAM4_82.
Step 3: D-Ribulose 5-phosphate <=> D-Ribose 5-phosphate. D-Ribose 5-phosphate <=> D-Ribulose 5-phosphate (R01056, EC 5.3.1.6). Catalysed by ribose 5-phosphate isomerase A: TAM4_133.

GDP-Man biosynthesis, Fru-6P => GDP-Man (module M01000, complete in this genome):
Step 1: D-Fructose 6-phosphate <=> D-Mannose 6-phosphate. D-Mannose 6-phosphate <=> D-Fructose 6-phosphate (R00772, EC 5.3.1.8). Catalysed by mannose-1-phosphate guanylyltransferase / mannose-6-phosphate isomerase: TAM4_856.
Step 2: D-Mannose 6-phosphate <=> D-Mannose 1-phosphate (R01818, EC 5.4.2.8). Catalysed by phosphomannomutase / phosphoglucomutase: TAM4_546.
Step 3: D-Mannose 1-phosphate <=> GDP-mannose. GTP + D-Mannose 1-phosphate <=> Diphosphate + GDP-mannose (R00885, EC 2.7.7.13). Catalysed by mannose-1-phosphate guanylyltransferase: TAM4_2212, TAM4_860; mannose-1-phosphate guanylyltransferase / mannose-6-phosphate isomerase: TAM4_856.

Histidine biosynthesis, PRPP => histidine (module M00026, partly present):
Step 1: 5-Phospho-alpha-D-ribose 1-diphosphate <=> 1-(5-Phospho-D-ribosyl)-ATP. 1-(5-Phospho-D-ribosyl)-ATP + Diphosphate <=> ATP + 5-Phospho-alpha-D-ribose 1-diphosphate (R01071, EC 2.4.2.17). Catalysed by ATP phosphoribosyltransferase: TAM4_1676; ATP phosphoribosyltransferase regulatory subunit: TAM4_1645.
Step 2: 1-(5-Phospho-D-ribosyl)-ATP <=> Phosphoribosyl-AMP. 1-(5-Phospho-D-ribosyl)-ATP + H2O <=> Phosphoribosyl-AMP + Diphosphate (R04035, EC 3.6.1.31). Catalysed by phosphoribosyl-AMP cyclohydrolase / phosphoribosyl-ATP pyrophosphohydrolase: TAM4_1775.
Step 3: Phosphoribosyl-AMP <=> 5-(5-Phospho-D-ribosylaminoformimino)-1-(5-phosphoribosyl)-imidazole-4-carboxamide. Phosphoribosyl-AMP + H2O <=> 5-(5-Phospho-D-ribosylaminoformimino)-1-(5-phosphoribosyl)-imidazole-4-carboxamide (R04037, EC 3.5.4.19). Catalysed by phosphoribosyl-AMP cyclohydrolase / phosphoribosyl-ATP pyrophosphohydrolase: TAM4_1775.
Step 4: 5-(5-Phospho-D-ribosylaminoformimino)-1-(5-phosphoribosyl)-imidazole-4-carboxamide <=> N-(5'-Phospho-D-1'-ribulosylformimino)-5-amino-1-(5''-phospho-D-ribosyl)-4-imidazolecarboxamide (R04640, EC 5.3.1.16). Catalysed by phosphoribosylformimino-5-aminoimidazole carboxamide ribotide isomerase: TAM4_1848.
Step 5: N-(5'-Phospho-D-1'-ribulosylformimino)-5-amino-1-(5''-phospho-D-ribosyl)-4-imidazolecarboxamide <=> D-erythro-1-(Imidazol-4-yl)glycerol 3-phosphate. N-(5'-Phospho-D-1'-ribulosylformimino)-5-amino-1-(5''-phospho-D-ribosyl)-4-imidazolecarboxamide + L-Glutamine <=> D-erythro-1-(Imidazol-4-yl)glycerol 3-phosphate + 1-(5'-Phosphoribosyl)-5-amino-4-imidazolecarboxamide + L-Glutamate (R04558, EC 4.3.2.10). Catalysed by imidazole glycerol-phosphate synthase subunit HisF: TAM4_1710; imidazole glycerol-phosphate synthase subunit HisH: TAM4_1776.
Step 6: D-erythro-1-(Imidazol-4-yl)glycerol 3-phosphate <=> 3-(Imidazol-4-yl)-2-oxopropyl phosphate. D-erythro-1-(Imidazol-4-yl)glycerol 3-phosphate <=> 3-(Imidazol-4-yl)-2-oxopropyl phosphate + H2O (R03457, EC 4.2.1.19). Catalysed by imidazoleglycerol-phosphate dehydratase: TAM4_1614.
Step 7: 3-(Imidazol-4-yl)-2-oxopropyl phosphate <=> L-Histidinol phosphate. L-Histidinol phosphate + 2-Oxoglutarate <=> 3-(Imidazol-4-yl)-2-oxopropyl phosphate + L-Glutamate (R03243, EC 2.6.1.9). Catalysed by histidinol-phosphate aminotransferase: TAM4_1525, TAM4_983.
Step 8: L-Histidinol phosphate <=> L-Histidinol. Reaction R03013. No gene is listed for this step.
Step 9: L-Histidinol <=> L-Histidinal. L-Histidinol + NAD+ <=> L-Histidinal + NADH + H+ (R03012, EC 1.1.1.23). Catalysed by histidinol dehydrogenase: TAM4_1682.
Step 10: L-Histidinal <=> L-Histidine. L-Histidinal + H2O + NAD+ <=> L-Histidine + NADH + H+ (R01163, EC 1.1.1.23). Catalysed by histidinol dehydrogenase: TAM4_1682.

De novo purine biosynthesis, PRPP + glutamine => IMP (module M00048, partly present):
Step 1: 5-Phospho-alpha-D-ribose 1-diphosphate + L-Glutamine <=> 5-Phosphoribosylamine. 5-Phosphoribosylamine + Diphosphate + L-Glutamate <=> L-Glutamine + 5-Phospho-alpha-D-ribose 1-diphosphate + H2O (R01072, EC 2.4.2.14). Catalysed by amidophosphoribosyltransferase: TAM4_621.
Step 2: 5-Phosphoribosylamine <=> 5'-Phosphoribosylglycinamide. ATP + 5-Phosphoribosylamine + Glycine <=> ADP + Orthophosphate + 5'-Phosphoribosylglycinamide (R04144, EC 6.3.4.13). Catalysed by phosphoribosylamine---glycine ligase: TAM4_774.
Step 3: 5'-Phosphoribosylglycinamide <=> 5'-Phosphoribosyl-N-formylglycinamide. Formate + ATP + 5'-Phosphoribosylglycinamide <=> ADP + Orthophosphate + 5'-Phosphoribosyl-N-formylglycinamide (R06974, EC 6.3.1.21). Catalysed by phosphoribosylglycinamide formyltransferase 2: TAM4_553.
Step 4: 5'-Phosphoribosyl-N-formylglycinamide <=> 2-(Formamido)-N1-(5'-phosphoribosyl)acetamidine. ATP + 5'-Phosphoribosyl-N-formylglycinamide + L-Glutamine + H2O <=> ADP + Orthophosphate + 2-(Formamido)-N1-(5'-phosphoribosyl)acetamidine + L-Glutamate (R04463, EC 6.3.5.3). Catalysed by phosphoribosylformylglycinamidine synthase subunit PurS: TAM4_641; phosphoribosylformylglycinamidine synthase subunit PurQ / glutaminase: TAM4_978; phosphoribosylformylglycinamidine synthase subunit PurL: TAM4_973.
Step 5: 2-(Formamido)-N1-(5'-phosphoribosyl)acetamidine <=> Aminoimidazole ribotide. ATP + 2-(Formamido)-N1-(5'-phosphoribosyl)acetamidine <=> ADP + Orthophosphate + Aminoimidazole ribotide (R04208, EC 6.3.3.1). Catalysed by phosphoribosylformylglycinamidine cyclo-ligase: TAM4_888.
Step 6: Aminoimidazole ribotide <=> 5-Carboxyamino-1-(5-phospho-D-ribosyl)imidazole. Reaction R07404. No gene is listed for this step.
Step 7: 5-Carboxyamino-1-(5-phospho-D-ribosyl)imidazole <=> 1-(5-Phospho-D-ribosyl)-5-amino-4-imidazolecarboxylate (R07405, EC 5.4.99.18). Catalysed by 5-(carboxyamino)imidazole ribonucleotide mutase: TAM4_632.
Step 8: 1-(5-Phospho-D-ribosyl)-5-amino-4-imidazolecarboxylate <=> 1-(5'-Phosphoribosyl)-5-amino-4-(N-succinocarboxamide)-imidazole. ATP + 1-(5-Phospho-D-ribosyl)-5-amino-4-imidazolecarboxylate + L-Aspartate <=> ADP + Orthophosphate + 1-(5'-Phosphoribosyl)-5-amino-4-(N-succinocarboxamide)-imidazole (R04591, EC 6.3.2.6). Catalysed by phosphoribosylaminoimidazole-succinocarboxamide synthase: TAM4_716.
Step 9: 1-(5'-Phosphoribosyl)-5-amino-4-(N-succinocarboxamide)-imidazole <=> 1-(5'-Phosphoribosyl)-5-amino-4-imidazolecarboxamide. 1-(5'-Phosphoribosyl)-5-amino-4-(N-succinocarboxamide)-imidazole <=> Fumarate + 1-(5'-Phosphoribosyl)-5-amino-4-imidazolecarboxamide (R04559, EC 4.3.2.2). Catalysed by adenylosuccinate lyase: TAM4_1561.
Step 10: 1-(5'-Phosphoribosyl)-5-amino-4-imidazolecarboxamide <=> 1-(5'-Phosphoribosyl)-5-formamido-4-imidazolecarboxamide. Formate + ATP + 1-(5'-Phosphoribosyl)-5-amino-4-imidazolecarboxamide <=> ADP + Orthophosphate + 1-(5'-Phosphoribosyl)-5-formamido-4-imidazolecarboxamide (R06975, EC 6.3.4.23). Catalysed by 5-formaminoimidazole-4-carboxamide-1-(beta)-D-ribofuranosyl 5'-monophosphate synthetase: TAM4_1003, TAM4_813.
Step 11: 1-(5'-Phosphoribosyl)-5-formamido-4-imidazolecarboxamide <=> IMP. Reaction R01127. No gene is listed for this step.

Deoxyribonucleotide biosynthesis, ADP/GDP/CDP/UDP => dATP/dGTP/dCTP/dUTP (module M00053, partly present):
Step 1: ADP <=> dADP. dADP + Thioredoxin disulfide + H2O <=> Thioredoxin + ADP (R02017, EC 1.17.4.1). Catalysed by ribonucleoside-diphosphate reductase alpha chain: TAM4_1100.
Step 2: dADP <=> dATP. ATP + dADP <=> ADP + dATP (R01137, EC 2.7.4.6). Catalysed by nucleoside-diphosphate kinase: TAM4_303.
Step 3: New starting compound: GDP <=> dGDP. dGDP + Thioredoxin disulfide + H2O <=> GDP + Thioredoxin (R02019, EC 1.17.4.1). Catalysed by ribonucleoside-diphosphate reductase alpha chain: TAM4_1100.
Step 4: dGDP <=> dGTP. ATP + dGDP <=> ADP + dGTP (R01857, EC 2.7.4.6). Catalysed by nucleoside-diphosphate kinase: TAM4_303.
Step 5: New starting compound: CDP <=> dCDP. dCDP + Thioredoxin disulfide + H2O <=> Thioredoxin + CDP (R02024, EC 1.17.4.1). Catalysed by ribonucleoside-diphosphate reductase alpha chain: TAM4_1100.
Step 6: dCDP <=> dCTP. ATP + dCDP <=> ADP + dCTP (R02326, EC 2.7.4.6). Catalysed by nucleoside-diphosphate kinase: TAM4_303.
Step 7: New starting compound: UDP <=> dUDP. dUDP + Thioredoxin disulfide + H2O <=> Thioredoxin + UDP (R02018, EC 1.17.4.1). Catalysed by ribonucleoside-diphosphate reductase alpha chain: TAM4_1100.
Step 8: dUDP <=> dUTP. ATP + dUDP <=> ADP + dUTP (R02331, EC 2.7.4.6). Catalysed by nucleoside-diphosphate kinase: TAM4_303.

Riboflavin biosynthesis, plants and bacteria, GTP => riboflavin/FMN/FAD (module M00125, partly present):
Step 1: GTP <=> 2,5-Diamino-6-(5-phospho-D-ribosylamino)pyrimidin-4(3H)-one. GTP + 4 H2O <=> Formate + 2,5-Diamino-6-(5-phospho-D-ribosylamino)pyrimidin-4(3H)-one + 2 Orthophosphate (R00425, EC 3.5.4.25). Catalysed by 3,4-dihydroxy 2-butanone 4-phosphate synthase / GTP cyclohydrolase II: TAM4_2081.
Step 2: 2,5-Diamino-6-(5-phospho-D-ribosylamino)pyrimidin-4(3H)-one <=> 5-Amino-6-(5'-phosphoribosylamino)uracil. 2,5-Diamino-6-(5-phospho-D-ribosylamino)pyrimidin-4(3H)-one + H2O <=> 5-Amino-6-(5'-phosphoribosylamino)uracil + Ammonia (R03459, EC 3.5.4.26). Catalysed by diaminohydroxyphosphoribosylaminopyrimidine deaminase / 5-amino-6-(5-phosphoribosylamino)uracil reductase: TAM4_1909.
Step 3: 5-Amino-6-(5'-phosphoribosylamino)uracil <=> 5-Amino-6-(5'-phospho-D-ribitylamino)uracil. 5-Amino-6-(5'-phospho-D-ribitylamino)uracil + NADP+ <=> 5-Amino-6-(5'-phosphoribosylamino)uracil + NADPH + H+ (R03458, EC 1.1.1.193). Catalysed by diaminohydroxyphosphoribosylaminopyrimidine deaminase / 5-amino-6-(5-phosphoribosylamino)uracil reductase: TAM4_1909.
Step 4: 5-Amino-6-(5'-phospho-D-ribitylamino)uracil <=> 5-Amino-6-(1-D-ribitylamino)uracil. Reaction R07280. No gene is listed for this step.
Step 5: New starting compound: D-Ribulose 5-phosphate <=> L-3,4-Dihydroxybutan-2-one 4-phosphate. D-Ribulose 5-phosphate <=> L-3,4-Dihydroxybutan-2-one 4-phosphate + Formate (R07281, EC 4.1.99.12). Catalysed by 3,4-dihydroxy 2-butanone 4-phosphate synthase / GTP cyclohydrolase II: TAM4_2081.
Step 6: 5-Amino-6-(1-D-ribitylamino)uracil + L-3,4-Dihydroxybutan-2-one 4-phosphate <=> 6,7-Dimethyl-8-(D-ribityl)lumazine. 5-Amino-6-(1-D-ribitylamino)uracil + L-3,4-Dihydroxybutan-2-one 4-phosphate <=> 6,7-Dimethyl-8-(D-ribityl)lumazine + 2 H2O + Orthophosphate (R04457, EC 2.5.1.78). Catalysed by 6,7-dimethyl-8-ribityllumazine synthase: TAM4_2362.
Step 7: 6,7-Dimethyl-8-(D-ribityl)lumazine <=> Riboflavin. 2 6,7-Dimethyl-8-(D-ribityl)lumazine <=> Riboflavin + 5-Amino-6-(1-D-ribitylamino)uracil (R00066, EC 2.5.1.9). Catalysed by riboflavin synthase: TAM4_1942.
Step 8: Riboflavin <=> FMN. Reaction R00549. No gene is listed for this step.
Step 9: FMN <=> FAD. ATP + FMN <=> Diphosphate + FAD (R00161, EC 2.7.7.2). Catalysed by FAD synthetase: TAM4_106.

Cobalamin biosynthesis, cobyrinate a,c-diamide => cobalamin (module M00122, partly present):
Step 1: Cob(II)yrinate a,c diamide <=> Adenosyl cobyrinate a,c diamide. 2 ATP + 2 Cob(II)yrinate a,c diamide + [Reduced NADPH---hemoprotein reductase] <=> 2 Triphosphate + 2 Adenosyl cobyrinate a,c diamide + [Oxidized NADPH---hemoprotein reductase] (R12184, EC 2.5.1.17). Catalysed by cob(I)alamin adenosyltransferase: TAM4_1930; cob(I)alamin adenosyltransferase: TAM4_1246.
Step 2: Adenosyl cobyrinate a,c diamide <=> Adenosyl cobyrinate hexaamide. Adenosyl cobyrinate a,c diamide + 4 L-Glutamine + 4 ATP + 4 H2O <=> Adenosyl cobyrinate hexaamide + 4 L-Glutamate + 4 Orthophosphate + 4 ADP (R05225, EC 6.3.5.10). Catalysed by adenosylcobyric acid synthase: TAM4_683.
